melatonin degradation I in an organism or community that the file does not name
Subsystem of bsubtilis (hollowjellyfish0405/GEM-Analysis-gapseq-AlphaGEM-Zebrafish), a genome-scale metabolic model of an organism or community that the file does not name. It holds 107 reactions and 4 genes.

reaction | equation | compartment | EC | gene rule | PMID
rxn01340 | H+ + O2 + NADPH + Androstenedione => H2O + NADP + 19-Hydroxyandrostenedione | cytosol | 1.14.14.1, 1.14.14.2 | sp_O08336_O08336 or sp_O08394_O08394 | -
19-hydroxyandrostenedione,reduced-flavoprotein:oxygen 19-oxidoreductase | O2 + 19-Hydroxyandrostenedione + Reduced flavoprotein => 2 H2O + 19-Oxoandrostendione + Oxidized flavoprotein | cytosol | 1.14.14.1, 1.14.14.2 | sp_O08336_O08336 or sp_O08394_O08394 | -
alkane,reduced-flavoprotein:oxygen oxidoreductase (RH-hydroxylating) | O2 + Reduced flavoprotein + RH <=> H2O + Oxidized flavoprotein + ROH | cytosol | 1.14.14.1, 1.14.14.2 | sp_O08336_O08336 or sp_O08394_O08394 | -
UDPglucuronate beta-D-glucuronosyltransferase (acceptor-unspecific) | UDPglucuronate + ROH <=> UDP + Glucuronide | cytosol | 2.4.1.17 | sp_O05496_O05496 or sp_O31853_O31853 | -
rxn01694 | H+ + O2 + NADH + Estrone => H2O + NAD + 2-Hydroxyestrone | cytosol | 1.14.14.1, 1.14.14.2 | sp_O08336_O08336 or sp_O08394_O08394 | -
rxn01695 | H+ + O2 + NADPH + Estrone => H2O + NADP + 2-Hydroxyestrone | cytosol | 1.14.14.1, 1.14.14.2 | sp_O08336_O08336 or sp_O08394_O08394 | -
rxn01696 | H+ + O2 + NADPH + Estrone => H2O + NADP + 16alpha-Hydroxyestrone | cytosol | 1.14.14.1, 1.14.14.2 | sp_O08336_O08336 or sp_O08394_O08394 | -
UDPglucuronate beta-D-glucuronosyltransferase(acceptor-unspecific) | UDPglucuronate + Estrone <=> UDP + Estrone glucuronide | cytosol | 2.4.1.17 | sp_O05496_O05496 or sp_O31853_O31853 | -
UDPglucuronate beta-D-glucuronosyltransferase(acceptor-unspecific) | 2 H+ + 2 UDPglucuronate + Bilirubin => 2 UDP + Bilirubin-bisglucuronoside | cytosol | 2.4.1.17 | sp_O05496_O05496 or sp_O31853_O31853 | -
UDPglucuronate beta-D-glucuronosyltransferase(acceptor-unspecific) | UDPglucuronate + Androsterone <=> UDP + Androsterone glucuronide | cytosol | 2.4.1.17 | sp_O05496_O05496 or sp_O31853_O31853 | -
rxn01811 | H+ + O2 + NADPH + Testosterone => H2O + NADP + 19-Hydroxytestosterone | cytosol | 1.14.14.1, 1.14.14.2 | sp_O08336_O08336 or sp_O08394_O08394 | -
19-hydroxytestosterone,reduced-flavoprotein:oxygen 19-oxidoreductase | O2 + 19-Hydroxytestosterone + Reduced flavoprotein => 2 H2O + Oxidized flavoprotein + 19-Oxotestosterone | cytosol | 1.14.14.1, 1.14.14.2 | sp_O08336_O08336 or sp_O08394_O08394 | -
19-oxotestosterone,reduced-flavoprotein:oxygen oxidoreductase (aromatizing, formate-forming) | O2 + Reduced flavoprotein + 19-Oxotestosterone => H2O + Formate + Estradiol + Oxidized flavoprotein | cytosol | 1.14.14.1, 1.14.14.2 | sp_O08336_O08336 or sp_O08394_O08394 | -
rxn01691 | H2O + NADP + Formate + Estrone => O2 + NADPH + 19-Oxoandrostendione | cytosol | 1.14.14.1, 1.14.14.2 | sp_O08336_O08336 or sp_O08394_O08394 | -
rxn02214 | H+ + O2 + NADH + Estradiol => H2O + NAD + 2-OH-Estradiol | cytosol | 1.14.14.1, 1.14.14.2 | sp_O08336_O08336 or sp_O08394_O08394 | -
rxn02215 | H+ + O2 + NADPH + Estradiol => H2O + NADP + Estriol | cytosol | 1.14.14.1, 1.14.14.2 | sp_O08336_O08336 or sp_O08394_O08394 | -
UDPglucuronate beta-D-glucuronosyltransferase(acceptor-unspecific) | UDPglucuronate + Estriol <=> UDP + 16-Glucuronide-estriol | cytosol | 2.4.1.17 | sp_O05496_O05496 or sp_O31853_O31853 | -
rxn02216 | H+ + O2 + NADPH + Estradiol => H2O + NADP + 2-OH-Estradiol | cytosol | 1.14.14.1, 1.14.14.2 | sp_O08336_O08336 or sp_O08394_O08394 | -
UDPglucuronate beta-D-glucuronosyltransferase(acceptor-unspecific) | UDPglucuronate + Estradiol <=> UDP + Estradiol-17beta 3-glucuronide | cytosol | 2.4.1.17 | sp_O05496_O05496 or sp_O31853_O31853 | -
17beta-hydroxysteroid UDP-glucuronosyltransferase | UDPglucuronate + Testosterone <=> UDP + Testosterone glucuronide | cytosol | 2.4.1.17 | sp_O05496_O05496 or sp_O31853_O31853 | -
rxn02078 | H+ + UDPglucuronate + Tretin M => UDP + Retinoyl glucuronide | cytosol | 2.4.1.17 | sp_O05496_O05496 or sp_O31853_O31853 | -
rxn02448 | H+ + O2 + NADPH + DHA => H2O + NADP + 16alpha-Hydroxydehydroepiandrosterone | cytosol | 1.14.14.1, 1.14.14.2 | sp_O08336_O08336 or sp_O08394_O08394 | -
UDPglucuronate beta-D-glucuronosyltransferase(acceptor-unspecific) | UDPglucuronate + Etiocholan-3alpha-ol-17-one <=> UDP + Etiocholan-3alpha-ol-17-one 3-glucuronide | cytosol | 2.4.1.17 | sp_O05496_O05496 or sp_O31853_O31853 | -
UDPglucuronate beta-D-glucuronosyltransferase(acceptor-unspecific) | UDPglucuronate + 2-Methoxyestrone <=> UDP + 2-Methoxyestrone 3-glucuronide | cytosol | 2.4.1.17 | sp_O05496_O05496 or sp_O31853_O31853 | -
UDPglucuronate beta-D-glucuronosyltransferase(acceptor-unspecific) | UDPglucuronate + 2-Methoxyestradiol-17beta <=> UDP + 2-Methoxy-estradiol-17beta 3-glucuronide | cytosol | 2.4.1.17 | sp_O05496_O05496 or sp_O31853_O31853 | -
cytochrome P450, CYP711 clan  [SP:A8ITR3_CHLRE] | H2O + DNTP <=> H+ + H2S + Paraoxon | cytosol | 1.14.14.1, 1.14.14.2 | sp_O08336_O08336 or sp_O08394_O08394 | -
naphthalene, NADPH:oxygen oxidoreductase (RH-hydroxylating or -epoxidizing) | H+ + O2 + NADPH + Naphthalene => H2O + NADP + (1R,2S)-Naphthalene epoxide | cytosol | 1.14.14.1, 1.14.14.2 | sp_O08336_O08336 or sp_O08394_O08394 | -
Naphthalene, NADPH:oxygen oxidoreductase (RH-hydroxylating or -epoxidizing) | H+ + O2 + NADPH + Naphthalene => H2O + NADP + (1S,2R)-Naphthalene epoxide | cytosol | 1.14.14.1, 1.14.14.2 | sp_O08336_O08336 or sp_O08394_O08394 | -
1-nitronaphthalene, NADPH:oxygen oxidoreductase (RH-hydroxylating or -epoxidizing) | H+ + O2 + NADPH + 1-Nitronaphthalene => H2O + NADP + 1-Nitronaphthalene-7,8-oxide | cytosol | 1.14.14.1, 1.14.14.2 | sp_O08336_O08336 or sp_O08394_O08394 | -
1-nitronaphthalene, NADPH:oxygen oxidoreductase (RH-hydroxylating or -epoxidizing) | H+ + O2 + NADPH + 1-Nitronaphthalene => H2O + NADP + 1-Nitronaphthalene-5,6-oxide | cytosol | 1.14.14.1, 1.14.14.2 | sp_O08336_O08336 or sp_O08394_O08394 | -
rxn04848 | 15(S)-HPETE => 15H-11,12-EETA | cytosol | 1.14.14.1, 1.14.14.2 | sp_O08336_O08336 or sp_O08394_O08394 | -
rxn04850 | H2O + 15H-11,12-EETA <=> 11,12,15-THETA | cytosol | 1.14.14.1, 1.14.14.2 | sp_O08336_O08336 or sp_O08394_O08394 | -
rxn04849 | 15(S)-HPETE => 11H-14,15-EETA | cytosol | 1.14.14.1, 1.14.14.2 | sp_O08336_O08336 or sp_O08394_O08394 | -
rxn04851 | H2O + 11H-14,15-EETA <=> 11,14,15-THETA | cytosol | 1.14.14.1, 1.14.14.2 | sp_O08336_O08336 or sp_O08394_O08394 | -
rxn04852 | H+ + O2 + NADPH + Arachidonate => H2O + NADP + 19(S)-HETE | cytosol | 1.14.14.1, 1.14.14.2 | sp_O08336_O08336 or sp_O08394_O08394 | -
rxn04854 | H+ + O2 + NADPH + Arachidonate => H2O + NADP + 14,15-EET | cytosol | 1.14.14.1, 1.14.14.2 | sp_O08336_O08336 or sp_O08394_O08394 | -
rxn04856 | H+ + O2 + NADPH + Arachidonate => H2O + NADP + 11,12-EET | cytosol | 1.14.14.1, 1.14.14.2 | sp_O08336_O08336 or sp_O08394_O08394 | -
rxn04857 | H+ + O2 + NADPH + Arachidonate => H2O + NADP + 8,9-EET | cytosol | 1.14.14.1, 1.14.14.2 | sp_O08336_O08336 or sp_O08394_O08394 | -
rxn04858 | H+ + O2 + NADPH + Arachidonate => H2O + NADP + 5,6-EET | cytosol | 1.14.14.1, 1.14.14.2 | sp_O08336_O08336 or sp_O08394_O08394 | -
rxn04860 | H+ + O2 + NADPH + Arachidonate => H2O + NADP + 16(R)-HETE | cytosol | 1.14.14.1, 1.14.14.2 | sp_O08336_O08336 or sp_O08394_O08394 | -
rxn04861 | H+ + O2 + NADPH + Linoleate => H2O + NADP + 9(10)-EpOME | cytosol | 1.14.14.1, 1.14.14.2 | sp_O08336_O08336 or sp_O08394_O08394 | -
rxn04862 | H+ + O2 + NADPH + Linoleate => H2O + NADP + 12(13)-EpOME | cytosol | 1.14.14.1, 1.14.14.2 | sp_O08336_O08336 or sp_O08394_O08394 | -
bromobenzene, NADPH:oxygen oxidoreductase (RH-hydroxylating or -epoxidizing) | H+ + O2 + NADPH + Bromobenzene <=> H2O + NADP + Bromobenzene-3,4-oxide | cytosol | 1.14.14.1, 1.14.14.2 | sp_O08336_O08336 or sp_O08394_O08394 | -
bromobenzene, NADPH:oxygen oxidoreductase (RH-hydroxylating or -epoxidizing) | H+ + O2 + NADPH + Bromobenzene <=> H2O + NADP + Bromobenzene-2,3-oxide | cytosol | 1.14.14.1, 1.14.14.2 | sp_O08336_O08336 or sp_O08394_O08394 | -
4-bromophenol, NADPH:oxygen oxidoreductase (RH-hydroxylating or -epoxidizing) | O2 + NADPH + 4-Bromophenol <=> H2O + NADP + 4-Bromophenol-2,3-epoxide | cytosol | 1.14.14.1, 1.14.14.2 | sp_O08336_O08336 or sp_O08394_O08394 | -
Benzpyrene, NADPH:oxygen oxidoreductase (RH-hydroxylating or -epoxidizing) | H+ + O2 + NADPH + Benzpyrene => H2O + NADP + Benzo[a]pyrene-9,10-oxide | cytosol | 1.14.14.1, 1.14.14.2 | sp_O08336_O08336 or sp_O08394_O08394 | -
Benzpyrene,NADPH:oxygen oxidoreductase (RH-hydroxylating or -epoxidizing) | H+ + O2 + NADPH + Benzpyrene => H2O + NADP + Benzo[a]pyrene-7,8-oxide | cytosol | 1.14.14.1, 1.14.14.2 | sp_O08336_O08336 or sp_O08394_O08394 | -
Benzpyrene,NADPH:oxygen oxidoreductase (RH-hydroxylating or -epoxidizing) | H+ + O2 + NADPH + Benzpyrene => H2O + NADP + Benzo[a]pyrene-4,5-oxide | cytosol | 1.14.14.1, 1.14.14.2 | sp_O08336_O08336 or sp_O08394_O08394 | -
benzo[a]pyrene-7,8-diol, NADPH:oxygen oxidoreductase (RH-hydroxylating or -epoxidizing) | H+ + O2 + NADPH + Benzo[a]pyrene-7,8-diol => H2O + NADP + Benzo[a]pyrene-7,8-dihydrodiol-9,10-oxide | cytosol | 1.14.14.1, 1.14.14.2 | sp_O08336_O08336 or sp_O08394_O08394 | -
9-hydroxybenzo[a]pyrene, NADPH:oxygen oxidoreductase (RH-hydroxylating or -epoxidizing) | H+ + O2 + NADPH + 9-Hydroxybenzo[a]pyrene => H2O + NADP + 9-Hydroxybenzo[a]pyrene-4,5-oxide | cytosol | 1.14.14.1, 1.14.14.2 | sp_O08336_O08336 or sp_O08394_O08394 | -
1,1-dichloroethylene, NADPH:oxygen oxidoreductase (RH-hydroxylating or -epoxidizing) | H+ + O2 + NADPH + Vinylidene chloride => H2O + NADP + 2,2-Dichloroacetaldehyde | cytosol | 1.14.14.1, 1.14.14.2 | sp_O08336_O08336 or sp_O08394_O08394 | -
1,1-dichloroethylene, NADPH:oxygen oxidoreductase (RH-hydroxylating or -epoxidizing) | H+ + O2 + NADPH + Vinylidene chloride => H2O + NADP + 2,2-Dichlorooxirane | cytosol | 1.14.14.1, 1.14.14.2 | sp_O08336_O08336 or sp_O08394_O08394 | -
1,1-dichloroethylene, NADPH:oxygen oxidoreductase (RH-hydroxylating or -epoxidizing) | H+ + O2 + NADPH + Vinylidene chloride => H2O + NADP + Chloroacetyl chloride | cytosol | 1.14.14.1, 1.14.14.2 | sp_O08336_O08336 or sp_O08394_O08394 | -
trichloroethene, NADPH:oxygen oxidoreductase (RH-hydroxylating or -epoxidizing) | H+ + O2 + NADPH + TCE => H2O + NADP + TCE epoxide | cytosol | 1.14.14.1, 1.14.14.2 | sp_O08336_O08336 or sp_O08394_O08394 | -
trichloroethene, NADPH:oxygen oxidoreductase (RH-hydroxylating or -epoxidizing) | H+ + O2 + NADPH + TCE => H2O + NADP + Chloral | cytosol | 1.14.14.1, 1.14.14.2 | sp_O08336_O08336 or sp_O08394_O08394 | -
UDP-glucuronate beta-D-glucuronosyltransferase | UDPglucuronate + Trichloroethanol <=> UDP + Urochloralic acid | cytosol | 2.4.1.17 | sp_O05496_O05496 or sp_O31853_O31853 | -
1,2-dibromoethane,NADPH:oxygen oxidoreductase (RH-hydroxylating or -epoxidizing) | O2 + NADPH + 1,2-Dibromoethane => H2O + NADP + HBr + 2-Bromoacetaldehyde | cytosol | 1.14.14.1, 1.14.14.2 | sp_O08336_O08336 or sp_O08394_O08394 | -
3'-Phosphoadenylylsulfate:phenol sulfotransferase | 3-phosphoadenylylsulfate + Phenol => H+ + Adenosine 3-5-bisphosphate + Arylsulfate | cytosol | 2.8.2.1 | - | -
testosterone 7alpha-hydroxylase | O2 + Testosterone + Reduced flavoprotein => H2O + 7alpha-Hydroxytestosterone + Oxidized flavoprotein | cytosol | 1.14.14.1, 1.14.14.2 | sp_O08336_O08336 or sp_O08394_O08394 | -
substrate,reduced-flaboprotein:oxygen oxidoreductase (RH-hydroxylating or -epoxidizing) | O2 + Reduced flavoprotein + Melatonin => H2O + Oxidized flavoprotein + 6-Hydroxymelatonin | cytosol | 1.14.14.1, 1.14.14.2 | sp_O08336_O08336 or sp_O08394_O08394 | -
Fatty acid,reduced-flaboprotein:oxygen oxidoreductase (RH-hydroxylating or -epoxidizing) | O2 + Carboxylic acid + Reduced flavoprotein => H2O + Oxidized flavoprotein + alpha-Hydroxy fatty acid | cytosol | 1.14.14.1, 1.14.14.2 | sp_O08336_O08336 or sp_O08394_O08394 | -
rxn07729 | H+ + O2 + NADPH + Caffeine => H2O + NADP + Formaldehyde + Paraxanthine | cytosol | 1.14.14.1, 1.14.14.2 | sp_O08336_O08336 or sp_O08394_O08394 | -
rxn11787 | UDPglucuronate + SN-38 <=> UDP + SN-38G | cytosol | 2.4.1.17 | sp_O05496_O05496 or sp_O31853_O31853 | -
rxn11789 | UDPglucuronate + Codeine <=> UDP + Codeine-6-glucuronide | cytosol | 2.4.1.17 | sp_O05496_O05496 or sp_O31853_O31853 | -
rxn11795 | H+ + O2 + NADPH + Tamoxifen => H2O + NADP + Hydroxytamoxifen | cytosol | 1.14.14.1, 1.14.14.2 | sp_O08336_O08336 or sp_O08394_O08394 | -
rxn11798 | H+ + O2 + NADPH + N-Desmethyltamoxifen => H2O + NADP + Endoxifen | cytosol | 1.14.14.1, 1.14.14.2 | sp_O08336_O08336 or sp_O08394_O08394 | -
rxn11799 | H+ + O2 + NADPH + Tamoxifen => H2O + NADP + alpha-Hydroxytamoxifen | cytosol | 1.14.14.1, 1.14.14.2 | sp_O08336_O08336 or sp_O08394_O08394 | -
rxn11802 | H+ + O2 + NADPH + N-Desmethyltamoxifen => H2O + NADP + alpha-Hydroxy-N-desmethyltamoxifen | cytosol | 1.14.14.1, 1.14.14.2 | sp_O08336_O08336 or sp_O08394_O08394 | -
rxn11803 | H+ + O2 + NADPH + Cyclophosphamide anhydrous => H2O + NADP + 4-Hydroxycyclophosphamide | cytosol | 1.14.14.1, 1.14.14.2 | sp_O08336_O08336 or sp_O08394_O08394 | -
rxn11813 | H+ + O2 + NADPH + Ifosfamide => H2O + NADP + 4-Hydroxyifosfamide | cytosol | 1.14.14.1, 1.14.14.2 | sp_O08336_O08336 or sp_O08394_O08394 | -
rxn11822 | H+ + O2 + NADPH + Lidocaine => H2O + NADP + 3-Hydroxylidocaine | cytosol | 1.14.14.1, 1.14.14.2 | sp_O08336_O08336 or sp_O08394_O08394 | -
rxn11831 | H+ + O2 + NADPH + Felbamate => H2O + NADP + p-Hydroxyfelbamate | cytosol | 1.14.14.1, 1.14.14.2 | sp_O08336_O08336 or sp_O08394_O08394 | -
rxn11832 | H+ + O2 + NADPH + Felbamate => H2O + NADP + 2-Hydroxyfelbamate | cytosol | 1.14.14.1, 1.14.14.2 | sp_O08336_O08336 or sp_O08394_O08394 | -
rxn11840 | H+ + O2 + NADPH + Carbamazepine => H2O + NADP + Carbamazepine epoxide | cytosol | 1.14.14.1, 1.14.14.2 | sp_O08336_O08336 or sp_O08394_O08394 | -
rxn11841 | H+ + O2 + NADPH + Carbamazepine => H2O + NADP + 3-Hydroxycarbamazepine | cytosol | 1.14.14.1, 1.14.14.2 | sp_O08336_O08336 or sp_O08394_O08394 | -
rxn11852 | H+ + O2 + NADPH + Valproic acid => H2O + NADP + 4-OH-VPA | cytosol | 1.14.14.1, 1.14.14.2 | sp_O08336_O08336 or sp_O08394_O08394 | -
rxn11853 | H+ + O2 + NADPH + Valproic acid => H2O + NADP + 5-OH-VPA | cytosol | 1.14.14.1, 1.14.14.2 | sp_O08336_O08336 or sp_O08394_O08394 | -
rxn11854 | H+ + O2 + NADPH + Valproic acid => H2O + NADP + 3-OH-VPA | cytosol | 1.14.14.1, 1.14.14.2 | sp_O08336_O08336 or sp_O08394_O08394 | -
rxn11900 | H+ + O2 + NADPH + Tretin M => H2O + NADP + all-trans-18-Hydroxyretinoic acid | cytosol | 1.14.14.1, 1.14.14.2 | sp_O08336_O08336 or sp_O08394_O08394 | -
rxn11901 | H+ + O2 + NADPH + Tretin M => H2O + NADP + all-trans-5,6-Epoxyretinoic acid | cytosol | 1.14.14.1, 1.14.14.2 | sp_O08336_O08336 or sp_O08394_O08394 | -
rxn11902 | H+ + O2 + NADPH + Tretin M => H2O + NADP + all-trans-4-Hydroxyretinoic acid | cytosol | 1.14.14.1, 1.14.14.2 | sp_O08336_O08336 or sp_O08394_O08394 | -
androstenedione,reduced-flavoprotein:oxygen 19-oxidoreductase | O2 + Androstenedione + Reduced flavoprotein => H2O + 19-Hydroxyandrostenedione + Oxidized flavoprotein | cytosol | 1.14.14.1, 1.14.14.2 | sp_O08336_O08336 or sp_O08394_O08394 | -
testosterone,reduced-flavoprotein:oxygen 19-oxidoreductase | O2 + Testosterone + Reduced flavoprotein => H2O + 19-Hydroxytestosterone + Oxidized flavoprotein | cytosol | 1.14.14.1, 1.14.14.2 | sp_O08336_O08336 or sp_O08394_O08394 | -
rxn11992 | O2 + Reduced flavoprotein + Codeine => H2O + Formaldehyde + Morphine + Oxidized flavoprotein | cytosol | 1.14.14.1, 1.14.14.2 | sp_O08336_O08336 or sp_O08394_O08394 | -
rxn11790 | UDPglucuronate + Morphine <=> UDP + Morphine-3-glucuronide | cytosol | 2.4.1.17 | sp_O05496_O05496 or sp_O31853_O31853 | -
rxn11791 | UDPglucuronate + Morphine <=> UDP + Morphine-6-glucuronide | cytosol | 2.4.1.17 | sp_O05496_O05496 or sp_O31853_O31853 | -
rxn12032 | O2 + Morphine + Reduced flavoprotein => H2O + Formaldehyde + Oxidized flavoprotein + Normorphine | cytosol | 1.14.14.1, 1.14.14.2 | sp_O08336_O08336 or sp_O08394_O08394 | -
rxn12024 | O2 + Reduced flavoprotein + Tegafur => H2O + Oxidized flavoprotein + 5-FU + Succindialdehyde | cytosol | 1.14.14.1, 1.14.14.2 | sp_O08336_O08336 or sp_O08394_O08394 | -
rxn12029 | 2 O2 + 2 Reduced flavoprotein + Irinotecan => 2 H2O + 2 Oxidized flavoprotein + NPC + Glutaral | cytosol | 1.14.14.1, 1.14.14.2 | sp_O08336_O08336 or sp_O08394_O08394 | -
rxn12031 | O2 + Reduced flavoprotein + Codeine => H2O + Formaldehyde + Oxidized flavoprotein + Norcodeine | cytosol | 1.14.14.1, 1.14.14.2 | sp_O08336_O08336 or sp_O08394_O08394 | -
Parathion,reduced-flavoprotein:oxygen oxidoreductase | O2 + DNTP + Reduced flavoprotein => H2O + Paraoxon + S + Oxidized flavoprotein | cytosol | 1.14.14.1, 1.14.14.2 | sp_O08336_O08336 or sp_O08394_O08394 | -
UDP-glucuronate glucuronohydrolase | H2O + UDPglucuronate => UDP + Glucuronate | cytosol | 2.4.1.17 | sp_O05496_O05496 or sp_O31853_O31853 | -
Androstenedione 7alpha-hydroxylase | O2 + Androstenedione + Reduced flavoprotein => H2O + Oxidized flavoprotein + 7alpha-Hydroxyandrostenedione | cytosol | 1.14.14.1, 1.14.14.2 | sp_O08336_O08336 or sp_O08394_O08394 | -
benzo[a]pyrene-7,8-diol, NADPH:oxygen oxidoreductase (RH-hydroxylating or -epoxidizing) | H+ + O2 + NADPH + Benzo[a]pyrene-cis-7,8-dihydrodiol => H2O + NADP + Benzo[a]pyrene-7,8-dihydrodiol-9,10-oxide | cytosol | 1.14.14.1, 1.14.14.2 | sp_O08336_O08336 or sp_O08394_O08394 | -
UDP-glucuronate glucuronohydrolase | H2O + UDPglucuronate => UDP + beta-D-Glucuronic acid | cytosol | 2.4.1.17 | sp_O05496_O05496 or sp_O31853_O31853 | -
R09404 | H+ + O2 + NADPH + Aflatoxin B1 => H2O + NADP + Aflatoxin Q1 | cytosol | 1.14.14.1, 1.14.14.2 | sp_O08336_O08336 or sp_O08394_O08394 | -
R09405 | H+ + O2 + NADPH + Aflatoxin B1 => H2O + NADP + Aflatoxin M1 | cytosol | 1.14.14.1, 1.14.14.2 | sp_O08336_O08336 or sp_O08394_O08394 | -
R09406 | H+ + O2 + NADPH + Aflatoxin M1 => H2O + NADP + Aflatoxin-M1-8,9-epoxide | cytosol | 1.14.14.1, 1.14.14.2 | sp_O08336_O08336 or sp_O08394_O08394 | -
R09407 | H+ + O2 + NADPH + Aflatoxin B1 => H2O + NADP + Aflatoxin B1-endo-8,9-epoxide | cytosol | 1.14.14.1, 1.14.14.2 | sp_O08336_O08336 or sp_O08394_O08394 | -
R09408 | H+ + O2 + NADPH + Aflatoxin B1 => H2O + NADP + 2,3-Epoxyaflatoxin B1 | cytosol | 1.14.14.1, 1.14.14.2 | sp_O08336_O08336 or sp_O08394_O08394 | -
R09416 | H+ + O2 + NADPH + 7,12-Dimethylbenz[a]anthracene => H2O + NADP + 1a,11b-Dihydro-4,9-dimethylbenz[a]anthra[3,4-b]oxirene | cytosol | 1.14.14.1, 1.14.14.2 | sp_O08336_O08336 or sp_O08394_O08394 | -
R09418 | H+ + O2 + NADPH + trans-3,4-Dihydro-3,4-dihydroxy-7,12-dimethylbenz[a]anthracene => H2O + NADP + (1aalpha,2beta,3alpha,11calpha)-1a,2,3,11c-Tetrahydro-6,11-dimethylbenzo[6,7]phenanthro[3,4-b]oxirene-2,3-diol | cytosol | 1.14.14.1, 1.14.14.2 | sp_O08336_O08336 or sp_O08394_O08394 | -
R09421 | H+ + O2 + NADPH + NNK (carcinogen) => H2O + NADP + 4-[(Hydroxymethyl)nitrosoamino]-1-(3-pyridinyl)-1-butanone | cytosol | 1.14.14.1, 1.14.14.2 | sp_O08336_O08336 or sp_O08394_O08394 | -
R09426 | UDPglucuronate + 4-(Methylnitrosamino)-1-(3-pyridyl)-1-butanol <=> UDP + 4-(Methylnitrosamino)-1-(3-pyridyl)-1-butanol glucuronide | cytosol | 2.4.1.17 | sp_O05496_O05496 or sp_O31853_O31853 | -
R09427 | H+ + UDPglucuronate + 4-(Methylnitrosamino)-1-(3-pyridyl)-1-butanol <=> UDP + NNAL-N-glucuronide | cytosol | 2.4.1.17 | sp_O05496_O05496 or sp_O31853_O31853 | -
R09441 | H+ + O2 + NADPH + 7,12-Dimethylbenz[a]anthracene => H2O + NADP + 12-Methylbenz[a]anthracene-7-methanol | cytosol | 1.14.14.1, 1.14.14.2 | sp_O08336_O08336 or sp_O08394_O08394 | -
R09442 | H+ + O2 + NADPH + 7,12-Dimethylbenz[a]anthracene => H2O + NADP + 7,12-Dimethylbenz[a]anthracene 5,6-oxide | cytosol | 1.14.14.1, 1.14.14.2 | sp_O08336_O08336 or sp_O08394_O08394 | -